Lactobacillus paracasei subsp. paracasei Lpp43 (Tjmoutinho/Lactobacillus): Transport
Organism: Lacticaseibacillus paracasei subsp. paracasei Lpp43
114 reactions and 121 genes.
The model file names no subsystems; reactions are grouped by the subsystem or pathway that their identifiers have in BiGG, VMH, KEGG or MetaCyc, so a group may be only a fragment of its pathway.

1. hydrogenase (ubiquinone-8: 2 protons) (rxn10118_c), EC 1.18.99.1
   2 H+ [cytosol] + H2 [cytosol] + Ubiquinone-8 [cytosol] -> 2 H+ [extracellular] + Ubiquinol-8 [cytosol]
   Genes: 1256212_._3_._peg_._1423 or 1256212_._3_._peg_._1424 or 1256212_._3_._peg_._2091

2. L-methionine R-oxide transport via ABC system (rxn05614_c)
   H2O [cytosol] + ATP [cytosol] + L-methionine R-oxide [extracellular] -> ADP [cytosol] + Phosphate [cytosol] + H+ [cytosol] + L-methionine R-oxide [cytosol]
   Genes: (1256212_._3_._peg_._2131 or 1256212_._3_._peg_._2132 or 1256212_._3_._peg_._847) and 1256212_._3_._peg_._2134

3. Lead (Pb+2) ABC transporter (rxn10344_c)
   H2O [cytosol] + ATP [cytosol] + Pb [cytosol] -> ADP [cytosol] + Phosphate [cytosol] + H+ [cytosol] + Pb [extracellular]
   Genes: 1256212_._3_._peg_._2314 or 1256212_._3_._peg_._2898 or 1256212_._3_._peg_._3028

4. glycine transport in/out via proton symport (rxn05582_c), EC 2.A.3.1.-
   Glycine [extracellular] + H+ [extracellular] <-> Glycine [cytosol] + H+ [cytosol]
   Genes: 1256212_._3_._peg_._145

5. oligopeptide-transporting ATPase (rxn05542_c), EC 3.6.3.23, 3.A.1.5.-
   H2O [cytosol] + ATP [cytosol] + L-alanylglycine [extracellular] -> ADP [cytosol] + Phosphate [cytosol] + H+ [cytosol] + L-alanylglycine [cytosol]
   Genes: (1256212_._3_._peg_._1869 or 1256212_._3_._peg_._2831 or 1256212_._3_._peg_._3052) or (1256212_._3_._peg_._1866 or 1256212_._3_._peg_._2833 or 1256212_._3_._peg_._3050) or (1256212_._3_._peg_._1868 or 1256212_._3_._peg_._2830 or 1256212_._3_._peg_._3051) or (1256212_._3_._peg_._1301 or 1256212_._3_._peg_._2262 or 1256212_._3_._peg_._2834 or 1256212_._3_._peg_._3021 or 1256212_._3_._peg_._3163 or 1256212_._3_._peg_._489 or 1256212_._3_._peg_._649)

6. Dipeptide transport via ABC system (ala-thr) (rxn05545_c), EC 3.A.1.5.-
   H2O [cytosol] + ATP [cytosol] + ala-L-Thr-L [extracellular] -> ADP [cytosol] + Phosphate [cytosol] + H+ [cytosol] + ala-L-Thr-L [cytosol]
   Genes: (1256212_._3_._peg_._1869 or 1256212_._3_._peg_._2831 or 1256212_._3_._peg_._3052) or (1256212_._3_._peg_._1866 or 1256212_._3_._peg_._2833 or 1256212_._3_._peg_._3050) or (1256212_._3_._peg_._1868 or 1256212_._3_._peg_._2830 or 1256212_._3_._peg_._3051) or (1256212_._3_._peg_._1301 or 1256212_._3_._peg_._2262 or 1256212_._3_._peg_._2834 or 1256212_._3_._peg_._3021 or 1256212_._3_._peg_._3163 or 1256212_._3_._peg_._489 or 1256212_._3_._peg_._649)

7. Dipeptide transport via ABC system (ala-glu) (rxn05541_c), EC 3.A.1.5.-
   H2O [cytosol] + ATP [cytosol] + ala-L-glu-L [extracellular] -> ADP [cytosol] + Phosphate [cytosol] + H+ [cytosol] + ala-L-glu-L [cytosol]
   Genes: (1256212_._3_._peg_._1869 or 1256212_._3_._peg_._2831 or 1256212_._3_._peg_._3052) or (1256212_._3_._peg_._1866 or 1256212_._3_._peg_._2833 or 1256212_._3_._peg_._3050) or (1256212_._3_._peg_._1868 or 1256212_._3_._peg_._2830 or 1256212_._3_._peg_._3051) or (1256212_._3_._peg_._1301 or 1256212_._3_._peg_._2262 or 1256212_._3_._peg_._2834 or 1256212_._3_._peg_._3021 or 1256212_._3_._peg_._3163 or 1256212_._3_._peg_._489 or 1256212_._3_._peg_._649)

8. salicin transport via PEP:Pyr PTS (rxn05647_c)
   Phosphoenolpyruvate [cytosol] + Salicin [extracellular] <-> Pyruvate [cytosol] + Salicin-6P [cytosol]
   Genes: (1256212_._3_._peg_._1374 or 1256212_._3_._peg_._1396 or 1256212_._3_._peg_._1731 or 1256212_._3_._peg_._2413) and (1256212_._3_._peg_._1374 or 1256212_._3_._peg_._1396 or 1256212_._3_._peg_._1731 or 1256212_._3_._peg_._2413) and (1256212_._3_._peg_._1374 or 1256212_._3_._peg_._1396 or 1256212_._3_._peg_._1731 or 1256212_._3_._peg_._2413) and 1256212_._3_._peg_._1003

9. D-glucosamine transport via PEP:Pyr PTS (rxn05569_c)
   Phosphoenolpyruvate [cytosol] + GLUM [extracellular] <-> Pyruvate [cytosol] + D-Glucosamine phosphate [cytosol]
   Genes: 1256212_._3_._peg_._1003

10. D-fructose transport via PEP:Pyr PTS (rxn05560_c)
   Phosphoenolpyruvate [cytosol] + D-Fructose [extracellular] <-> Pyruvate [cytosol] + D-fructose-1-phosphate [cytosol]
   Genes: (1256212_._3_._peg_._1919 or 1256212_._3_._peg_._323) and (1256212_._3_._peg_._1919 or 1256212_._3_._peg_._323) and 1256212_._3_._peg_._1003 and 1256212_._3_._peg_._1919

11. mannitol transport via PEP:Pyr PTS (rxn05617_c)
   Phosphoenolpyruvate [cytosol] + D-Mannitol [extracellular] <-> Pyruvate [cytosol] + D-mannitol-1-phosphate [cytosol]
   Genes: (1256212_._3_._peg_._1381 or 1256212_._3_._peg_._875) and (1256212_._3_._peg_._1383 or 1256212_._3_._peg_._875) and (1256212_._3_._peg_._1383 or 1256212_._3_._peg_._875) and 1256212_._3_._peg_._1003

12. maltose transport via PEP:Pyr PTS (rxn05607_c)
   Phosphoenolpyruvate [cytosol] + Maltose [extracellular] <-> Pyruvate [cytosol] + maltose-6-phosphate [cytosol]
   Genes: 1256212_._3_._peg_._1003 and 1256212_._3_._peg_._945 and 1256212_._3_._peg_._945

13. sucrose transport via PEP:Pyr PTS (rxn05655_c)
   Phosphoenolpyruvate [cytosol] + Sucrose [extracellular] <-> Pyruvate [cytosol] + 6-Phosphosucrose [cytosol]
   Genes: 1256212_._3_._peg_._1003 and 1256212_._3_._peg_._3058 and 1256212_._3_._peg_._3058

14. Galactitol transport via PEP:Pyr PTS (rxn05567_c)
   Phosphoenolpyruvate [cytosol] + Dulcose [extracellular] <-> Pyruvate [cytosol] + Galactitol 1-phosphate [cytosol]
   Genes: (1256212_._3_._peg_._2020 or 1256212_._3_._peg_._783) and (1256212_._3_._peg_._2021 or 1256212_._3_._peg_._928) and 1256212_._3_._peg_._1003 and 1256212_._3_._peg_._2022

15. N-Acetyl-D-glucosamine transport via PEP:Pyr PTS (rxn05485_c)
   Phosphoenolpyruvate [cytosol] + N-Acetyl-D-glucosamine [extracellular] <-> Pyruvate [cytosol] + N-Acetyl-D-glucosamine 6-phosphate [cytosol]
   Genes: 1256212_._3_._peg_._1003

16. arbutin transport via PEP:Pyr PTS (rxn05501_c)
   Phosphoenolpyruvate [cytosol] + Ursin [extracellular] <-> Pyruvate [cytosol] + Arbutin-6P [cytosol]
   Genes: (1256212_._3_._peg_._1374 or 1256212_._3_._peg_._1396 or 1256212_._3_._peg_._1731 or 1256212_._3_._peg_._2413) and (1256212_._3_._peg_._1374 or 1256212_._3_._peg_._1396 or 1256212_._3_._peg_._1731 or 1256212_._3_._peg_._2413) and (1256212_._3_._peg_._1374 or 1256212_._3_._peg_._1396 or 1256212_._3_._peg_._1731 or 1256212_._3_._peg_._2413) and 1256212_._3_._peg_._1003

17. Lactose transport via PEP:Pyr PTS (rxn10865_c)
   Phosphoenolpyruvate [cytosol] + LACT [extracellular] <-> Pyruvate [cytosol] + Lactose-6-phosphate [cytosol]
   Genes: 1256212_._3_._peg_._2716 or 1256212_._3_._peg_._2714 or 1256212_._3_._peg_._2716

18. D-sorbitol transport via PEP:Pyr PTS (rxn10184_c)
   Phosphoenolpyruvate [cytosol] + Sorbitol [extracellular] <-> Pyruvate [cytosol] + Sorbitol 6-phosphate [cytosol]
   Genes: 1256212_._3_._peg_._1003 and 1256212_._3_._peg_._729 and 1256212_._3_._peg_._731

19. D-mannose transport via PEP:Pyr PTS (rxn05610_c)
   Phosphoenolpyruvate [cytosol] + D-Mannose [extracellular] <-> Pyruvate [cytosol] + D-mannose-6-phosphate [cytosol]
   Genes: (1256212_._3_._peg_._313 or 1256212_._3_._peg_._346 or 1256212_._3_._peg_._681 or 1256212_._3_._peg_._756) or ((1256212_._3_._peg_._347 or 1256212_._3_._peg_._682 or 1256212_._3_._peg_._757) and (1256212_._3_._peg_._683 or 1256212_._3_._peg_._852) and 1256212_._3_._peg_._1003 and 1256212_._3_._peg_._683)

20. D-glucose transport via PEP:Pyr PTS (rxn05226_c)
   D-Glucose [extracellular] + Phosphoenolpyruvate [cytosol] <-> Pyruvate [cytosol] + D-glucose-6-phosphate [cytosol]
   Genes: 1256212_._3_._peg_._1003 or (1256212_._3_._peg_._945 and 1256212_._3_._peg_._945)

21. trehalose transport via PEP:Pyr PTS (rxn02005_c)
   Phosphoenolpyruvate [cytosol] + TRHL [extracellular] <-> Pyruvate [cytosol] + Trehalose 6-phosphate [cytosol]
   Genes: 1256212_._3_._peg_._1003 and 1256212_._3_._peg_._253 and 1256212_._3_._peg_._253

22. cellobiose transport via PEP:Pyr PTS (rxn05518_c)
   Phosphoenolpyruvate [cytosol] + CELB [extracellular] <-> Pyruvate [cytosol] + cellobiose 6-phoshate [cytosol]
   Genes: ((1256212_._3_._peg_._1486 or 1256212_._3_._peg_._668 or 1256212_._3_._peg_._924 or 1256212_._3_._peg_._983) and (1256212_._3_._peg_._1490 or 1256212_._3_._peg_._671 or 1256212_._3_._peg_._918 or 1256212_._3_._peg_._981)) or (1256212_._3_._peg_._2561 or 1256212_._3_._peg_._670 or 1256212_._3_._peg_._919 or 1256212_._3_._peg_._980)

23. Cadmium-translocating P-type ATPase (rxn05516_c), EC 3.6.3.3, 3.6.3.46, 3.A.3.-.-
   H2O [cytosol] + ATP [cytosol] + Cd2+ [cytosol] -> ADP [cytosol] + Phosphate [cytosol] + H+ [cytosol] + Cd2+ [extracellular]
   Genes: 1256212_._3_._peg_._2314 or 1256212_._3_._peg_._2898 or 1256212_._3_._peg_._3028

24. ATP phosphohydrolase (glycerol-3-phosphate-importing) (rxn05158_c), EC 3.6.3.20, 7.6.2.j
   H2O [cytosol] + ATP [cytosol] + Glycerol-3-phosphate [extracellular] -> ADP [cytosol] + Phosphate [cytosol] + H+ [cytosol] + Glycerol-3-phosphate [cytosol]
   Genes: 1256212_._3_._peg_._802 or 1256212_._3_._peg_._800 or 1256212_._3_._peg_._801

25. H2Ot5 (rxn05319_c)
   H2O [cytosol] -> H2O [extracellular]

26. oligopeptide-transporting ATPase (rxn05539_c), EC 3.6.3.23, 3.A.1.5.-
   H2O [cytosol] + ATP [cytosol] + Cys-Gly [extracellular] -> ADP [cytosol] + Phosphate [cytosol] + H+ [cytosol] + Cys-Gly [cytosol]
   Genes: (1256212_._3_._peg_._1869 or 1256212_._3_._peg_._2831 or 1256212_._3_._peg_._3052) or (1256212_._3_._peg_._1866 or 1256212_._3_._peg_._2833 or 1256212_._3_._peg_._3050) or (1256212_._3_._peg_._1868 or 1256212_._3_._peg_._2830 or 1256212_._3_._peg_._3051) or (1256212_._3_._peg_._1301 or 1256212_._3_._peg_._2262 or 1256212_._3_._peg_._2834 or 1256212_._3_._peg_._3021 or 1256212_._3_._peg_._3163 or 1256212_._3_._peg_._489 or 1256212_._3_._peg_._649)

27. D-gluconate transport via proton symport, reversible (rxn05571_c)
   H+ [extracellular] + GLCN [extracellular] <-> H+ [cytosol] + GLCN [cytosol]
   Genes: 1256212_._3_._peg_._423

28. Ammonia transport via diffusion (rxn05466_c)
   NH3 [extracellular] <-> NH3 [cytosol]
   Genes: 1256212_._3_._peg_._227

29. hexanesulfonate transport via ABC system (rxn05585_c)
   H2O [cytosol] + ATP [cytosol] + hexanesulfonate [extracellular] -> ADP [cytosol] + Phosphate [cytosol] + H+ [cytosol] + hexanesulfonate [cytosol]
   Genes: 1256212_._3_._peg_._1814

30. iron (II) transport via ABC system (rxn05555_c)
   H2O [cytosol] + ATP [cytosol] + Fe2+ [extracellular] -> ADP [cytosol] + Phosphate [cytosol] + H+ [cytosol] + Fe2+ [cytosol]
   Genes: 1256212_._3_._peg_._2819

31. oligopeptide-transporting ATPase (rxn05535_c), EC 3.6.3.23, 3.A.1.5.-
   H2O [cytosol] + ATP [cytosol] + Gly-Met [extracellular] -> ADP [cytosol] + Phosphate [cytosol] + H+ [cytosol] + Gly-Met [cytosol]
   Genes: (1256212_._3_._peg_._1869 or 1256212_._3_._peg_._2831 or 1256212_._3_._peg_._3052) or (1256212_._3_._peg_._1866 or 1256212_._3_._peg_._2833 or 1256212_._3_._peg_._3050) or (1256212_._3_._peg_._1868 or 1256212_._3_._peg_._2830 or 1256212_._3_._peg_._3051) or (1256212_._3_._peg_._1301 or 1256212_._3_._peg_._2262 or 1256212_._3_._peg_._2834 or 1256212_._3_._peg_._3021 or 1256212_._3_._peg_._3163 or 1256212_._3_._peg_._489 or 1256212_._3_._peg_._649)

32. phosphate-transporting ATPase (rxn05145_c), EC 3.6.3.27, 3.A.1.7.-, 7.3.2.1
   H2O [cytosol] + ATP [cytosol] + Phosphate [extracellular] <-> ADP [cytosol] + 2 Phosphate [cytosol] + H+ [cytosol]
   Genes: (1256212_._3_._peg_._2463 or 1256212_._3_._peg_._46) and (1256212_._3_._peg_._49 or 1256212_._3_._peg_._50) and 1256212_._3_._peg_._47 and 1256212_._3_._peg_._48

33. nonpolar-amino-acid-transporting ATPase (rxn05219_c), EC 3.6.3.22
   H2O [cytosol] + ATP [cytosol] + L-Methionine [extracellular] -> ADP [cytosol] + Phosphate [cytosol] + L-Methionine [cytosol] + H+ [cytosol]
   Genes: (1256212_._3_._peg_._2131 or 1256212_._3_._peg_._2132 or 1256212_._3_._peg_._847) and 1256212_._3_._peg_._2134

34. cytochrome oxidase bo3 (ubiquinol-8: 2.5 protons) (rxn10113_c)
   0.5 O2 [cytosol] + 2.5 H+ [cytosol] + Ubiquinol-8 [cytosol] -> H2O [cytosol] + 2.5 H+ [extracellular] + Ubiquinone-8 [cytosol]
   Genes: (1256212_._3_._peg_._1423 or 1256212_._3_._peg_._1424 or 1256212_._3_._peg_._2090) and (1256212_._3_._peg_._1423 or 1256212_._3_._peg_._1424 or 1256212_._3_._peg_._2091)

35. Choline ABC transport (rxn05184_c)
   H2O [cytosol] + ATP [cytosol] + Choline sulfate [extracellular] -> ADP [cytosol] + Phosphate [cytosol] + H+ [cytosol] + Choline sulfate [cytosol]
   Genes: 1256212_._3_._peg_._1673

36. zinc transport via ABC system (rxn05150_c), EC 3.A.1.15.-, 7.2.2.s
   H2O [cytosol] + ATP [cytosol] + Zn2+ [extracellular] -> ADP [cytosol] + Phosphate [cytosol] + Zn2+ [cytosol] + H+ [cytosol]
   Genes: 1256212_._3_._peg_._421

37. choline transport via ABC system (rxn05159_c)
   H2O [cytosol] + ATP [cytosol] + Choline [extracellular] -> ADP [cytosol] + Phosphate [cytosol] + H+ [cytosol] + Choline [cytosol]
   Genes: 1256212_._3_._peg_._1673

38. oligopeptide-transporting ATPase (rxn05533_c), EC 3.6.3.23, 3.A.1.5.-
   H2O [cytosol] + ATP [cytosol] + ala-L-asp-L [extracellular] -> ADP [cytosol] + Phosphate [cytosol] + H+ [cytosol] + ala-L-asp-L [cytosol]
   Genes: (1256212_._3_._peg_._1869 or 1256212_._3_._peg_._2831 or 1256212_._3_._peg_._3052) or (1256212_._3_._peg_._1866 or 1256212_._3_._peg_._2833 or 1256212_._3_._peg_._3050) or (1256212_._3_._peg_._1868 or 1256212_._3_._peg_._2830 or 1256212_._3_._peg_._3051) or (1256212_._3_._peg_._1301 or 1256212_._3_._peg_._2262 or 1256212_._3_._peg_._2834 or 1256212_._3_._peg_._3021 or 1256212_._3_._peg_._3163 or 1256212_._3_._peg_._489 or 1256212_._3_._peg_._649)

39. melibiose transport in via symport (rxn05612_c)
   H+ [extracellular] + Melibiose [extracellular] <-> H+ [cytosol] + Melibiose [cytosol]
   Genes: 1256212_._3_._peg_._946

40. ethanesulfonate transport via ABC system (rxn05552_c)
   H2O [cytosol] + ATP [cytosol] + ethanesulfonate [extracellular] -> ADP [cytosol] + Phosphate [cytosol] + H+ [cytosol] + ethanesulfonate [cytosol]
   Genes: 1256212_._3_._peg_._1814

41. ATP phosphohydrolase (taurine-importing) (rxn05172_c), EC 3.6.3.36, 3.A.1.17.-
   H2O [cytosol] + ATP [cytosol] + Taurine [extracellular] -> ADP [cytosol] + Phosphate [cytosol] + H+ [cytosol] + Taurine [cytosol]
   Genes: 1256212_._3_._peg_._1814 or 1256212_._3_._peg_._2280

42. 2-dehydro-3-deoxy-D-gluconate transport via proton symport, reversible (rxn05681_c)
   H+ [extracellular] + 2-keto-3-deoxygluconate [extracellular] <-> H+ [cytosol] + 2-keto-3-deoxygluconate [cytosol]
   Genes: 1256212_._3_._peg_._2014

43. Gly-Phe ABC transporters (rxn12850_c), EC 3.A.1.5.-
   H2O [cytosol] + ATP [cytosol] + Gly-Phe [extracellular] -> ADP [cytosol] + Phosphate [cytosol] + H+ [cytosol] + Gly-Phe [cytosol]
   Genes: (1256212_._3_._peg_._1869 or 1256212_._3_._peg_._2831 or 1256212_._3_._peg_._3052) or (1256212_._3_._peg_._1866 or 1256212_._3_._peg_._2833 or 1256212_._3_._peg_._3050) or (1256212_._3_._peg_._1868 or 1256212_._3_._peg_._2830 or 1256212_._3_._peg_._3051) or (1256212_._3_._peg_._1301 or 1256212_._3_._peg_._2262 or 1256212_._3_._peg_._2834 or 1256212_._3_._peg_._3021 or 1256212_._3_._peg_._3163 or 1256212_._3_._peg_._489 or 1256212_._3_._peg_._649)

44. D-serine transport via proton symport (rxn05649_c), EC 2.A.3.1.-
   H+ [extracellular] + D-Serine [extracellular] <-> H+ [cytosol] + D-Serine [cytosol]
   Genes: 1256212_._3_._peg_._145

45. SERt2 (rxn05307_c), EC 2.A.42.-.-
   L-Serine [extracellular] + H+ [extracellular] <-> L-Serine [cytosol] + H+ [cytosol]
   Genes: 1256212_._3_._peg_._145

46. D-xylose transport in via proton symport (rxn05671_c)
   H+ [extracellular] + Xylose [extracellular] <-> H+ [cytosol] + Xylose [cytosol]
   Genes: 1256212_._3_._peg_._3042

47. D-methionine transport via ABC system (rxn05183_c), EC 7.4.2.j
   H2O [cytosol] + ATP [cytosol] + D-Methionine [extracellular] -> ADP [cytosol] + Phosphate [cytosol] + H+ [cytosol] + D-Methionine [cytosol]
   Genes: (1256212_._3_._peg_._2131 or 1256212_._3_._peg_._2132 or 1256212_._3_._peg_._847) and 1256212_._3_._peg_._2134

48. Butyro-betaine ABC transport (rxn05193_c)
   H2O [cytosol] + ATP [cytosol] + Butyro-betaine [extracellular] -> ADP [cytosol] + Phosphate [cytosol] + H+ [cytosol] + Butyro-betaine [cytosol]
   Genes: (1256212_._3_._peg_._1267 or 1256212_._3_._peg_._3102) and (1256212_._3_._peg_._1268 or 1256212_._3_._peg_._3101) and (1256212_._3_._peg_._1269 or 1256212_._3_._peg_._3101)

49. Gly-Cys ABC transporters (rxn12848_c), EC 3.A.1.5.-
   H2O [cytosol] + ATP [cytosol] + Gly-Cys [extracellular] -> ADP [cytosol] + Phosphate [cytosol] + H+ [cytosol] + Gly-Cys [cytosol]
   Genes: (1256212_._3_._peg_._1869 or 1256212_._3_._peg_._2831 or 1256212_._3_._peg_._3052) or (1256212_._3_._peg_._1866 or 1256212_._3_._peg_._2833 or 1256212_._3_._peg_._3050) or (1256212_._3_._peg_._1868 or 1256212_._3_._peg_._2830 or 1256212_._3_._peg_._3051) or (1256212_._3_._peg_._1301 or 1256212_._3_._peg_._2262 or 1256212_._3_._peg_._2834 or 1256212_._3_._peg_._3021 or 1256212_._3_._peg_._3163 or 1256212_._3_._peg_._489 or 1256212_._3_._peg_._649)

50. Xanthine ion-coupled transport (rxn05202_c), EC 2.A.40.-.-
   H+ [extracellular] + XAN [extracellular] <-> H+ [cytosol] + XAN [cytosol]
   Genes: 1256212_._3_._peg_._1743 or 1256212_._3_._peg_._1744

51. oligopeptide-transporting ATPase (rxn05547_c), EC 3.6.3.23, 3.A.1.5.-
   H2O [cytosol] + ATP [cytosol] + Gly-Gln [extracellular] -> ADP [cytosol] + Phosphate [cytosol] + H+ [cytosol] + Gly-Gln [cytosol]
   Genes: (1256212_._3_._peg_._1869 or 1256212_._3_._peg_._2831 or 1256212_._3_._peg_._3052) or (1256212_._3_._peg_._1866 or 1256212_._3_._peg_._2833 or 1256212_._3_._peg_._3050) or (1256212_._3_._peg_._1868 or 1256212_._3_._peg_._2830 or 1256212_._3_._peg_._3051) or (1256212_._3_._peg_._1301 or 1256212_._3_._peg_._2262 or 1256212_._3_._peg_._2834 or 1256212_._3_._peg_._3021 or 1256212_._3_._peg_._3163 or 1256212_._3_._peg_._489 or 1256212_._3_._peg_._649)

52. riboflavin transport in via proton symport (rxn05645_c)
   H+ [extracellular] + Riboflavin [extracellular] <-> H+ [cytosol] + Riboflavin [cytosol]
   Genes: 1256212_._3_._peg_._2275

53. ATP phosphohydrolase (disaccharide-importing) (rxn05608_c), EC 3.6.3.18
   H2O [cytosol] + ATP [cytosol] + Amylotriose [extracellular] -> ADP [cytosol] + Phosphate [cytosol] + H+ [cytosol] + Amylotriose [cytosol]
   Genes: 1256212_._3_._peg_._103

54. D-alanine transport via proton symport (rxn05494_c), EC 2.A.3.1.-
   H+ [extracellular] + D-Alanine [extracellular] <-> H+ [cytosol] + D-Alanine [cytosol]
   Genes: 1256212_._3_._peg_._145 or 1256212_._3_._peg_._145

55. monosaccharide-transporting ATPase (rxn05549_c), EC 3.6.3.17
   H2O [cytosol] + ATP [cytosol] + Thyminose [extracellular] -> ADP [cytosol] + Phosphate [cytosol] + H+ [cytosol] + Thyminose [cytosol]
   Genes: 1256212_._3_._peg_._387 and 1256212_._3_._peg_._388 and 1256212_._3_._peg_._389

56. Maltose-ABC transport (rxn05170_c), EC 3.6.3.18, 3.6.3.19, 3.A.1.1.-
   H2O [cytosol] + ATP [cytosol] + Maltose [extracellular] -> ADP [cytosol] + Phosphate [cytosol] + H+ [cytosol] + Maltose [cytosol]
   Genes: 1256212_._3_._peg_._103

57. Isethionate transport via ABC system (rxn05594_c)
   H2O [cytosol] + ATP [cytosol] + Isethionate [extracellular] -> ADP [cytosol] + Phosphate [cytosol] + H+ [cytosol] + Isethionate [cytosol]
   Genes: 1256212_._3_._peg_._1814

58. butanesulfonate transport via ABC system (rxn05512_c)
   H2O [cytosol] + ATP [cytosol] + butanesulfonate [extracellular] -> ADP [cytosol] + Phosphate [cytosol] + H+ [cytosol] + butanesulfonate [cytosol]
   Genes: 1256212_._3_._peg_._1814

59. Glycine betaine transport via ABC system (rxn05181_c), EC 3.A.1.12.-
   H2O [cytosol] + ATP [cytosol] + BET [extracellular] -> ADP [cytosol] + Phosphate [cytosol] + H+ [cytosol] + BET [cytosol]
   Genes: ((1256212_._3_._peg_._1267 or 1256212_._3_._peg_._3102) and (1256212_._3_._peg_._1268 or 1256212_._3_._peg_._3101) and (1256212_._3_._peg_._1269 or 1256212_._3_._peg_._3101)) or (1256212_._3_._peg_._1267 or 1256212_._3_._peg_._3102)

60. Gly-Try ABC transporters (rxn12851_c), EC 3.A.1.5.-
   H2O [cytosol] + ATP [cytosol] + Gly-Tyr [extracellular] -> ADP [cytosol] + Phosphate [cytosol] + H+ [cytosol] + Gly-Tyr [cytosol]
   Genes: (1256212_._3_._peg_._1869 or 1256212_._3_._peg_._2831 or 1256212_._3_._peg_._3052) or (1256212_._3_._peg_._1866 or 1256212_._3_._peg_._2833 or 1256212_._3_._peg_._3050) or (1256212_._3_._peg_._1868 or 1256212_._3_._peg_._2830 or 1256212_._3_._peg_._3051) or (1256212_._3_._peg_._1301 or 1256212_._3_._peg_._2262 or 1256212_._3_._peg_._2834 or 1256212_._3_._peg_._3021 or 1256212_._3_._peg_._3163 or 1256212_._3_._peg_._489 or 1256212_._3_._peg_._649)

61. ATP phosphohydrolase (ferric-ion-transporting) (rxn05195_c), EC 3.6.3.30, 7.2.2.e
   H2O [cytosol] + ATP [cytosol] + fe3 [extracellular] -> ADP [cytosol] + Phosphate [cytosol] + H+ [cytosol] + fe3 [cytosol]

62. Proton sodium antiport (rxn05209_c)
   H+ [cytosol] + Na+ [extracellular] <-> H+ [extracellular] + Na+ [cytosol]
   Genes: 1256212_._3_._peg_._552 or 1256212_._3_._peg_._237 or 1256212_._3_._peg_._237

63. manganese transport in via proton symport (rxn05618_c), EC 2.A.55.-.-
   Mn2+ [extracellular] + H+ [extracellular] -> Mn2+ [cytosol] + H+ [cytosol]
   Genes: 1256212_._3_._peg_._1563 or 1256212_._3_._peg_._2099 or 1256212_._3_._peg_._2440

64. cobalt transport in/out via permease (no H+) (rxn10474_c)
   Co2+ [cytosol] <-> Co2+ [extracellular]
   Genes: 1256212_._3_._peg_._22 or 1256212_._3_._peg_._2444 or 1256212_._3_._peg_._536

65. arsenobetaine transport in via ABC system (rxn05504_c)
   H2O [cytosol] + ATP [cytosol] + ARSENOBETAINE [extracellular] -> ADP [cytosol] + Phosphate [cytosol] + H+ [cytosol] + ARSENOBETAINE [cytosol]
   Genes: (1256212_._3_._peg_._1267 or 1256212_._3_._peg_._3102) and (1256212_._3_._peg_._1268 or 1256212_._3_._peg_._3101) and (1256212_._3_._peg_._1269 or 1256212_._3_._peg_._3101)

66. L-methionine S-oxide transport via ABC system (rxn05613_c)
   H2O [cytosol] + ATP [cytosol] + L-Methionine S-oxide [extracellular] -> ADP [cytosol] + Phosphate [cytosol] + H+ [cytosol] + L-Methionine S-oxide [cytosol]
   Genes: (1256212_._3_._peg_._2131 or 1256212_._3_._peg_._2132 or 1256212_._3_._peg_._847) and 1256212_._3_._peg_._2134

67. Mercury (Hg+2) ABC transporter (rxn10343_c)
   H2O [cytosol] + ATP [cytosol] + Hg2+ [cytosol] -> ADP [cytosol] + Phosphate [cytosol] + H+ [cytosol] + Hg2+ [extracellular]
   Genes: 1256212_._3_._peg_._2314 or 1256212_._3_._peg_._2898 or 1256212_._3_._peg_._3028

68. oligopeptide-transporting ATPase (rxn05544_c), EC 3.6.3.23, 3.A.1.5.-
   H2O [cytosol] + ATP [cytosol] + Ala-Leu [extracellular] -> ADP [cytosol] + Phosphate [cytosol] + H+ [cytosol] + Ala-Leu [cytosol]
   Genes: (1256212_._3_._peg_._1869 or 1256212_._3_._peg_._2831 or 1256212_._3_._peg_._3052) or (1256212_._3_._peg_._1866 or 1256212_._3_._peg_._2833 or 1256212_._3_._peg_._3050) or (1256212_._3_._peg_._1868 or 1256212_._3_._peg_._2830 or 1256212_._3_._peg_._3051) or (1256212_._3_._peg_._1301 or 1256212_._3_._peg_._2262 or 1256212_._3_._peg_._2834 or 1256212_._3_._peg_._3021 or 1256212_._3_._peg_._3163 or 1256212_._3_._peg_._489 or 1256212_._3_._peg_._649)

69. cysteate transport via ABC system (rxn05599_c)
   H2O [cytosol] + ATP [cytosol] + L-Cysteate [extracellular] -> ADP [cytosol] + Phosphate [cytosol] + H+ [cytosol] + L-Cysteate [cytosol]
   Genes: 1256212_._3_._peg_._1814

70. oligopeptide-transporting ATPase (rxn05537_c), EC 3.6.3.23
   H2O [cytosol] + ATP [cytosol] + gly-asp-L [extracellular] -> ADP [cytosol] + Phosphate [cytosol] + H+ [cytosol] + gly-asp-L [cytosol]
   Genes: (1256212_._3_._peg_._1869 or 1256212_._3_._peg_._2831 or 1256212_._3_._peg_._3052) or (1256212_._3_._peg_._1866 or 1256212_._3_._peg_._2833 or 1256212_._3_._peg_._3050) or (1256212_._3_._peg_._1868 or 1256212_._3_._peg_._2830 or 1256212_._3_._peg_._3051) or (1256212_._3_._peg_._1301 or 1256212_._3_._peg_._2262 or 1256212_._3_._peg_._2834 or 1256212_._3_._peg_._3021 or 1256212_._3_._peg_._3163 or 1256212_._3_._peg_._489 or 1256212_._3_._peg_._649)

71. MOPS transport via ABC system (rxn05620_c)
   H2O [cytosol] + ATP [cytosol] + MOPS [extracellular] -> ADP [cytosol] + Phosphate [cytosol] + H+ [cytosol] + MOPS [cytosol]
   Genes: 1256212_._3_._peg_._1814

72. cytochrome oxidase bd (menaquinol-8: 2 protons) (rxn10806_c)
   0.5 O2 [cytosol] + 2 H+ [cytosol] + Menaquinol 8 [cytosol] -> H2O [cytosol] + 2 H+ [extracellular] + Menaquinone 8 [cytosol]
   Genes: (1256212_._3_._peg_._1423 or 1256212_._3_._peg_._1424 or 1256212_._3_._peg_._2091) or (1256212_._3_._peg_._1423 or 1256212_._3_._peg_._1424 or 1256212_._3_._peg_._2090)

73. Crotono-betaine ABC transport (rxn05192_c)
   H2O [cytosol] + ATP [cytosol] + crotonobetaine [extracellular] -> ADP [cytosol] + Phosphate [cytosol] + H+ [cytosol] + crotonobetaine [cytosol]
   Genes: (1256212_._3_._peg_._1267 or 1256212_._3_._peg_._3102) and (1256212_._3_._peg_._1268 or 1256212_._3_._peg_._3101) and (1256212_._3_._peg_._1269 or 1256212_._3_._peg_._3101)

74. sulfoacetate transport via ABC system (rxn05656_c)
   H2O [cytosol] + ATP [cytosol] + Sulfoacetate [extracellular] -> ADP [cytosol] + Phosphate [cytosol] + H+ [cytosol] + Sulfoacetate [cytosol]
   Genes: 1256212_._3_._peg_._1814

75. Dipeptide transport via ABC system (gly-pro-L) (rxn05538_c), EC 3.A.1.5.-
   H2O [cytosol] + ATP [cytosol] + gly-pro-L [extracellular] -> ADP [cytosol] + Phosphate [cytosol] + H+ [cytosol] + gly-pro-L [cytosol]
   Genes: (1256212_._3_._peg_._1869 or 1256212_._3_._peg_._2831 or 1256212_._3_._peg_._3052) or (1256212_._3_._peg_._1866 or 1256212_._3_._peg_._2833 or 1256212_._3_._peg_._3050) or (1256212_._3_._peg_._1868 or 1256212_._3_._peg_._2830 or 1256212_._3_._peg_._3051) or (1256212_._3_._peg_._1301 or 1256212_._3_._peg_._2262 or 1256212_._3_._peg_._2834 or 1256212_._3_._peg_._3021 or 1256212_._3_._peg_._3163 or 1256212_._3_._peg_._489 or 1256212_._3_._peg_._649)

76. maltohexaose transport via ABC system (rxn10174_c)
   H2O [cytosol] + ATP [cytosol] + Maltohexaose [extracellular] -> ADP [cytosol] + Phosphate [cytosol] + H+ [cytosol] + Maltohexaose [cytosol]
   Genes: 1256212_._3_._peg_._103

77. Gly-Leu ABC transporters (rxn12849_c), EC 3.A.1.5.-
   H2O [cytosol] + ATP [cytosol] + Gly-Leu [extracellular] -> ADP [cytosol] + Phosphate [cytosol] + H+ [cytosol] + Gly-Leu [cytosol]
   Genes: (1256212_._3_._peg_._1869 or 1256212_._3_._peg_._2831 or 1256212_._3_._peg_._3052) or (1256212_._3_._peg_._1866 or 1256212_._3_._peg_._2833 or 1256212_._3_._peg_._3050) or (1256212_._3_._peg_._1868 or 1256212_._3_._peg_._2830 or 1256212_._3_._peg_._3051) or (1256212_._3_._peg_._1301 or 1256212_._3_._peg_._2262 or 1256212_._3_._peg_._2834 or 1256212_._3_._peg_._3021 or 1256212_._3_._peg_._3163 or 1256212_._3_._peg_._489 or 1256212_._3_._peg_._649)

78. ABC-type manganese permease complex (rxn05149_c), EC 3.6.3.35, 3.A.1.15.-, 7.2.2.c
   H2O [cytosol] + ATP [cytosol] + Mn2+ [extracellular] -> ADP [cytosol] + Phosphate [cytosol] + Mn2+ [cytosol] + H+ [cytosol]
   Genes: 1256212_._3_._peg_._2669 and 1256212_._3_._peg_._2670 and 1256212_._3_._peg_._2671

79. O2 transport via diffusion (rxn05468_c)
   O2 [extracellular] <-> O2 [cytosol]

80. Dipeptide transport via ABC system (gly-glu) (rxn05534_c)
   H2O [cytosol] + ATP [cytosol] + gly-glu-L [extracellular] -> ADP [cytosol] + Phosphate [cytosol] + H+ [cytosol] + gly-glu-L [cytosol]
   Genes: (1256212_._3_._peg_._1869 or 1256212_._3_._peg_._2831 or 1256212_._3_._peg_._3052) or (1256212_._3_._peg_._1866 or 1256212_._3_._peg_._2833 or 1256212_._3_._peg_._3050) or (1256212_._3_._peg_._1868 or 1256212_._3_._peg_._2830 or 1256212_._3_._peg_._3051) or (1256212_._3_._peg_._1301 or 1256212_._3_._peg_._2262 or 1256212_._3_._peg_._2834 or 1256212_._3_._peg_._3021 or 1256212_._3_._peg_._3163 or 1256212_._3_._peg_._489 or 1256212_._3_._peg_._649)

81. methanesulfonate transport via ABC system (rxn05621_c)
   H2O [cytosol] + ATP [cytosol] + methanesulfonate [extracellular] -> ADP [cytosol] + Phosphate [cytosol] + H+ [cytosol] + methanesulfonate [cytosol]
   Genes: 1256212_._3_._peg_._1814

82. oligopeptide-transporting ATPase (rxn05540_c), EC 3.6.3.23, 3.A.1.5.-
   H2O [cytosol] + ATP [cytosol] + Ala-Gln [extracellular] -> ADP [cytosol] + Phosphate [cytosol] + H+ [cytosol] + Ala-Gln [cytosol]
   Genes: (1256212_._3_._peg_._1869 or 1256212_._3_._peg_._2831 or 1256212_._3_._peg_._3052) or (1256212_._3_._peg_._1866 or 1256212_._3_._peg_._2833 or 1256212_._3_._peg_._3050) or (1256212_._3_._peg_._1868 or 1256212_._3_._peg_._2830 or 1256212_._3_._peg_._3051) or (1256212_._3_._peg_._1301 or 1256212_._3_._peg_._2262 or 1256212_._3_._peg_._2834 or 1256212_._3_._peg_._3021 or 1256212_._3_._peg_._3163 or 1256212_._3_._peg_._489 or 1256212_._3_._peg_._649)

83. Uracil permease (rxn05197_c), EC 2.A.40.-.-
   H+ [extracellular] + Uracil [extracellular] <-> H+ [cytosol] + Uracil [cytosol]
   Genes: 1256212_._3_._peg_._3056 or 1256212_._3_._peg_._3086

84. ATP phosphohydrolase (polar-amino-acid-importing) (rxn05155_c), EC 3.6.3.21, 7.4.2.1
   H2O [cytosol] + ATP [cytosol] + L-Glutamine [extracellular] -> ADP [cytosol] + Phosphate [cytosol] + L-Glutamine [cytosol] + H+ [cytosol]
   Genes: 1256212_._3_._peg_._2511 or 1256212_._3_._peg_._701

85. Dipeptide transport via ABC system (met-ala) (rxn05536_c), EC 3.A.1.5.-
   H2O [cytosol] + ATP [cytosol] + met-L-ala-L [extracellular] -> ADP [cytosol] + Phosphate [cytosol] + H+ [cytosol] + met-L-ala-L [cytosol]
   Genes: (1256212_._3_._peg_._1869 or 1256212_._3_._peg_._2831 or 1256212_._3_._peg_._3052) or (1256212_._3_._peg_._1866 or 1256212_._3_._peg_._2833 or 1256212_._3_._peg_._3050) or (1256212_._3_._peg_._1868 or 1256212_._3_._peg_._2830 or 1256212_._3_._peg_._3051) or (1256212_._3_._peg_._1301 or 1256212_._3_._peg_._2262 or 1256212_._3_._peg_._2834 or 1256212_._3_._peg_._3021 or 1256212_._3_._peg_._3163 or 1256212_._3_._peg_._489 or 1256212_._3_._peg_._649)

86. Dipeptide transport via ABC system (gly-asn) (rxn05546_c), EC 3.A.1.5.-
   H2O [cytosol] + ATP [cytosol] + gly-asn-L [extracellular] -> ADP [cytosol] + Phosphate [cytosol] + H+ [cytosol] + gly-asn-L [cytosol]
   Genes: (1256212_._3_._peg_._1869 or 1256212_._3_._peg_._2831 or 1256212_._3_._peg_._3052) or (1256212_._3_._peg_._1866 or 1256212_._3_._peg_._2833 or 1256212_._3_._peg_._3050) or (1256212_._3_._peg_._1868 or 1256212_._3_._peg_._2830 or 1256212_._3_._peg_._3051) or (1256212_._3_._peg_._1301 or 1256212_._3_._peg_._2262 or 1256212_._3_._peg_._2834 or 1256212_._3_._peg_._3021 or 1256212_._3_._peg_._3163 or 1256212_._3_._peg_._489 or 1256212_._3_._peg_._649)

87. Potassium uptake (rxn05206_c), EC 1.A.1.-.-
   K+ [extracellular] <-> K+ [cytosol]
   Genes: 1256212_._3_._peg_._601

88. oligopeptide-transporting ATPase (rxn05543_c), EC 3.6.3.23, 3.A.1.5.-
   H2O [cytosol] + ATP [cytosol] + Ala-His [extracellular] -> ADP [cytosol] + Phosphate [cytosol] + H+ [cytosol] + Ala-His [cytosol]
   Genes: (1256212_._3_._peg_._1869 or 1256212_._3_._peg_._2831 or 1256212_._3_._peg_._3052) or (1256212_._3_._peg_._1866 or 1256212_._3_._peg_._2833 or 1256212_._3_._peg_._3050) or (1256212_._3_._peg_._1868 or 1256212_._3_._peg_._2830 or 1256212_._3_._peg_._3051) or (1256212_._3_._peg_._1301 or 1256212_._3_._peg_._2262 or 1256212_._3_._peg_._2834 or 1256212_._3_._peg_._3021 or 1256212_._3_._peg_._3163 or 1256212_._3_._peg_._489 or 1256212_._3_._peg_._649)

89. thiamine transport via ABC system (rxn05177_c), EC 7.6.2.p
   H2O [cytosol] + ATP [cytosol] + Thiamin [extracellular] -> ADP [cytosol] + Phosphate [cytosol] + H+ [cytosol] + Thiamin [cytosol]
   Genes: 1256212_._3_._peg_._400 and 1256212_._3_._peg_._401

90. Myo-inositol transporter 1 (rxn05593_c)
   H+ [extracellular] + L-Inositol [extracellular] <-> H+ [cytosol] + L-Inositol [cytosol]
   Genes: 1256212_._3_._peg_._436

91. CO2 transporter via diffusion (rxn05467_c)
   CO2 [extracellular] <-> CO2 [cytosol]

92. calcium transport in/out via proton antiporter (rxn05514_c), EC 2.A.19.-.-
   Ca2+ [extracellular] + H+ [cytosol] -> Ca2+ [cytosol] + H+ [extracellular]

93. Menaquinone transport (rxn12664_c)
   Menaquinone 7 [extracellular] -> Menaquinone 7 [cytosol]

94. Pantothenate sodium symporter (rxn10180_c)
   PAN [extracellular] + Na+ [extracellular] -> PAN [cytosol] + Na+ [cytosol]

95. chlorideion transport out via diffusion (rxn10473_c)
   Cl- [extracellular] -> Cl- [cytosol]

96. Octadecanoate transport via proton symport (rxn10161_c)
   H+ [extracellular] + ocdca [extracellular] -> H+ [cytosol] + ocdca [cytosol]

97. NADH dehydrogenase (demethylmenaquinone-8 & 2.8 protons) (rxn10124_c), EC 1.6.5.3
   NAD [cytosol] + 2.8 H+ [extracellular] + 2-Demethylmenaquinol 8 [cytosol] -> NADH [cytosol] + 3.8 H+ [cytosol] + 2-Demethylmenaquinone 8 [cytosol]

98. L-tryptophan transport in via proton symport (rxn05663_c), EC 2.A.3.1.-
   L-Tryptophan [extracellular] + H+ [extracellular] -> L-Tryptophan [cytosol] + H+ [cytosol]

99. Heme transport via ABC system (rxn05148_c)
   H2O [cytosol] + ATP [cytosol] + Heme [extracellular] -> ADP [cytosol] + Phosphate [cytosol] + Heme [cytosol] + H+ [cytosol]

100. folate transport via proton simport (rxn05255_c)
   H+ [extracellular] + Folate [extracellular] -> H+ [cytosol] + Folate [cytosol]

101. sulfate transport in via proton symport (rxn05651_c), EC 2.A.53.-.-
   Sulfate [extracellular] + H+ [extracellular] -> Sulfate [cytosol] + H+ [cytosol]

102. M-diaminopimelic acid ABC transport (rxn10145_c), EC 7.4.2.-
   H2O [cytosol] + ATP [cytosol] + meso-2,6-Diaminopimelate [extracellular] -> ADP [cytosol] + Phosphate [cytosol] + H+ [cytosol] + meso-2,6-Diaminopimelate [cytosol]

103. L-valine transport in via proton symport (rxn05669_c)
   H+ [extracellular] + L-Valine [extracellular] -> H+ [cytosol] + L-Valine [cytosol]

104. spermidine transport via ABC system (rxn05175_c), EC 3.6.3.31
   H2O [cytosol] + ATP [cytosol] + Spermidine [extracellular] -> ADP [cytosol] + Phosphate [cytosol] + H+ [cytosol] + Spermidine [cytosol]

105. ARGt2 (rxn05303_c)
   L-Arginine [extracellular] + H+ [extracellular] -> L-Arginine [cytosol] + H+ [cytosol]

106. Branched chain amino acid:H+ symporter (Isoleucine) (rxn05244_c)
   H+ [extracellular] + L-Isoleucine [extracellular] -> H+ [cytosol] + L-Isoleucine [cytosol]

107. L-lysine reversible transport via proton symport (rxn09674_c)
   L-Lysine [extracellular] + H+ [extracellular] -> L-Lysine [cytosol] + H+ [cytosol]

108. NMN permease (rxn10181_c)
   Nicotinamide ribonucleotide [extracellular] -> Nicotinamide ribonucleotide [cytosol]

109. Copper transport via ABC system (rxn10481_c)
   H2O [cytosol] + ATP [cytosol] + Cu2+ [extracellular] -> ADP [cytosol] + Phosphate [cytosol] + Cu2+ [cytosol] + H+ [cytosol]
   Genes: 1256212_._3_._peg_._2314 or 1256212_._3_._peg_._2898 or 1256212_._3_._peg_._3028

110. Copper-transporting ATPase (rxn05528_c), EC 3.6.3.-, 3.6.3.4, 3.A.3.-.-
   H2O [cytosol] + ATP [cytosol] + Cu2+ [cytosol] -> ADP [cytosol] + Phosphate [cytosol] + Cu2+ [extracellular] + H+ [cytosol]
   Genes: 1256212_._3_._peg_._2314 or 1256212_._3_._peg_._2898 or 1256212_._3_._peg_._3028

111. Mg2+-importing ATPase (rxn10571_c), EC 3.6.3.2, 7.2.2.m
   H2O [cytosol] + ATP [cytosol] + Mg [extracellular] -> ADP [cytosol] + Phosphate [cytosol] + H+ [cytosol] + Mg [cytosol]

112. magnesium transport in/out via permease (no H+) (rxn05616_c), EC 1.A.35.-.-
   Mg [cytosol] <-> Mg [extracellular]
   Genes: 1256212_._3_._peg_._22 or 1256212_._3_._peg_._2444 or 1256212_._3_._peg_._536

113. monosaccharide-transporting ATPase (rxn05160_c), EC 3.6.3.17
   H2O [cytosol] + ATP [cytosol] + D-Ribose [extracellular] -> ADP [cytosol] + Phosphate [cytosol] + H+ [cytosol] + D-Ribose [cytosol]
   Genes: 1256212_._3_._peg_._387 and 1256212_._3_._peg_._388 and 1256212_._3_._peg_._389

114. D-ribose transport out via ABC system (rxn05644_c), EC 3.A.1.2.-
   H2O [cytosol] + ATP [cytosol] + D-Ribose [cytosol] -> ADP [cytosol] + Phosphate [cytosol] + H+ [cytosol] + D-Ribose [extracellular]
   Genes: 1256212_._3_._peg_._387 and 1256212_._3_._peg_._388 and 1256212_._3_._peg_._389